# Carbon metabolism - Spodoptera litura (tobacco cutworm)
KEGG pathway sliu01200
Organism: Spodoptera litura (tobacco cutworm) (Eukaryotes > Animals > Insects > Lepidoptera)
Genes are placed on KEGG's reference pathway by orthology. The organism may not use every step.
Class: Pathway map

[Pentose phosphate pathway (Pentose phosphate cycle) (module M00004, complete in this genome)]
1) beta-D-Glucose 6-phosphate => D-Glucono-1,5-lactone 6-phosphate. beta-D-Glucose 6-phosphate + NADP+ <=> D-Glucono-1,5-lactone 6-phosphate + NADPH + H+ (R02736, EC 1.1.1.363, 1.1.1.49). Catalysed by glucose-6-phosphate 1-dehydrogenase: Zw (111362901). Alternatively: beta-D-Glucose 6-phosphate + NAD+ <=> D-Glucono-1,5-lactone 6-phosphate + NADH + H+ (R10907, EC 1.1.1.363). Catalysed by glucose-6-phosphate 1-dehydrogenase: Zw.
2) D-Glucono-1,5-lactone 6-phosphate => 6-Phospho-D-gluconate. D-Glucono-1,5-lactone 6-phosphate + H2O <=> 6-Phospho-D-gluconate (R02035, EC 3.1.1.31). Catalysed by 6-phosphogluconolactonase: 6pgl (111364778).
3) 6-Phospho-D-gluconate => D-Ribulose 5-phosphate. 6-Phospho-D-gluconate + NADP+ <=> D-Ribulose 5-phosphate + CO2 + NADPH + H+ (R01528, EC 1.1.1.44). Catalysed by 6-phosphogluconate dehydrogenase: Pgd (111360573). Alternatively: 6-Phospho-D-gluconate + NAD+ <=> D-Ribulose 5-phosphate + CO2 + NADH + H+ (R10221, EC 1.1.1.343). Catalysed by 6-phosphogluconate dehydrogenase: Pgd.
4) D-Ribulose 5-phosphate <=> D-Xylulose 5-phosphate (R01529, EC 5.1.3.1). Catalysed by ribulose-phosphate 3-epimerase: Rpe (111355427).
5) From the product of step 3: D-Ribulose 5-phosphate <=> D-Ribose 5-phosphate. D-Ribose 5-phosphate <=> D-Ribulose 5-phosphate (R01056, EC 5.3.1.6). Catalysed by ribose 5-phosphate isomerase A: Rpi (111358684).
6) D-Ribose 5-phosphate + D-Xylulose 5-phosphate <=> Sedoheptulose 7-phosphate + D-Glyceraldehyde 3-phosphate. Sedoheptulose 7-phosphate + D-Glyceraldehyde 3-phosphate <=> D-Ribose 5-phosphate + D-Xylulose 5-phosphate (R01641, EC 2.2.1.1). Catalysed by transketolase: 111349090.
7) Sedoheptulose 7-phosphate + D-Glyceraldehyde 3-phosphate <=> D-Erythrose 4-phosphate + D-Fructose 6-phosphate (R08575, EC 2.2.1.2). Catalysed by transaldolase: Taldo (111358528).
8) D-Erythrose 4-phosphate + D-Xylulose 5-phosphate <=> D-Fructose 6-phosphate + D-Glyceraldehyde 3-phosphate. D-Fructose 6-phosphate + D-Glyceraldehyde 3-phosphate <=> D-Erythrose 4-phosphate + D-Xylulose 5-phosphate (R01067, EC 2.2.1.1). Catalysed by transketolase: 111349090.
9) D-Fructose 6-phosphate <=> alpha-D-Glucose 6-phosphate. alpha-D-Glucose 6-phosphate <=> D-Fructose 6-phosphate (R13199, EC 5.3.1.9). Catalysed by glucose-6-phosphate isomerase: Pgi (111351185).
10) alpha-D-Glucose 6-phosphate <=> beta-D-Glucose 6-phosphate (R02739, EC 5.3.1.9). Catalysed by glucose-6-phosphate isomerase: Pgi.

[Glycolysis (Embden-Meyerhof pathway), glucose => pyruvate (module M00001, complete in this genome)]
1) alpha-D-Glucose => alpha-D-Glucose 6-phosphate. ATP + alpha-D-Glucose <=> ADP + alpha-D-Glucose 6-phosphate (R01786, EC 2.7.1.1). Catalysed by hexokinase: Hex-A (111362524), 111363485. Alternatively: alpha-D-Glucose + ADP <=> alpha-D-Glucose 6-phosphate + AMP (R09085, EC 2.7.1.147). Catalysed by ADP-dependent glucokinase: 111356509.
2) alpha-D-Glucose 6-phosphate <=> D-Fructose 6-phosphate. Reaction R13199 (Pgi), as in step 9 of module M00004.
3) D-Fructose 6-phosphate => D-Fructose 1,6-bisphosphate. ATP + D-Fructose 6-phosphate <=> ADP + D-Fructose 1,6-bisphosphate (R00756, EC 2.7.1.11). Catalysed by 6-phosphofructokinase 1: Pfk (111353109).
4) D-Fructose 1,6-bisphosphate <=> Glycerone phosphate + D-Glyceraldehyde 3-phosphate (R01068, EC 4.1.2.13). Catalysed by fructose-bisphosphate aldolase, class I: 111360439, 111360440.
5) Glycerone phosphate <=> D-Glyceraldehyde 3-phosphate. D-Glyceraldehyde 3-phosphate <=> Glycerone phosphate (R01015, EC 5.3.1.1). Catalysed by triosephosphate isomerase (TIM): Tpi (111360804).
6) D-Glyceraldehyde 3-phosphate <=> 3-Phospho-D-glyceroyl phosphate. D-Glyceraldehyde 3-phosphate + Orthophosphate + NAD+ <=> 3-Phospho-D-glyceroyl phosphate + NADH + H+ (R01061, EC 1.2.1.12). Catalysed by glyceraldehyde 3-phosphate dehydrogenase (phosphorylating): 111353761.
7) 3-Phospho-D-glyceroyl phosphate <=> 3-Phospho-D-glycerate. ATP + 3-Phospho-D-glycerate <=> ADP + 3-Phospho-D-glyceroyl phosphate (R01512, EC 2.7.2.3). Catalysed by phosphoglycerate kinase: Pgk (111356188).
8) 3-Phospho-D-glycerate <=> 2-Phospho-D-glycerate. 2-Phospho-D-glycerate <=> 3-Phospho-D-glycerate (R01518, EC 5.4.2.11). Catalysed by 2,3-bisphosphoglycerate-dependent phosphoglycerate mutase: Pglym (111359970).
9) 2-Phospho-D-glycerate <=> Phosphoenolpyruvate. 2-Phospho-D-glycerate <=> Phosphoenolpyruvate + H2O (R00658, EC 4.2.1.11). Catalysed by enolase 1/2/3: Eno (111347932), 111361046.
10) Phosphoenolpyruvate => Pyruvate. ATP + Pyruvate <=> ADP + Phosphoenolpyruvate (R00200, EC 2.7.1.40). Catalysed by pyruvate kinase: LOC111355527 (111355527), LOC111355743 (111355743), LOC111355785 (111355785), LOC111361775 (111361775).

[Citrate cycle (TCA cycle, Krebs cycle) (module M00009, complete in this genome)]
1) Acetyl-CoA + Oxaloacetate <=> Citrate. Citrate + CoA <=> Acetyl-CoA + H2O + Oxaloacetate (R00351, EC 2.3.3.1). Catalysed by citrate synthase: kdn (111360629).
2) Citrate => Isocitrate. Citrate <=> cis-Aconitate + H2O (R01325, EC 4.2.1.3). Catalysed by aconitate hydratase: 111359154, mAcon1 (111359296). Then: Isocitrate <=> cis-Aconitate + H2O (R01900, EC 4.2.1.3). Catalysed by aconitate hydratase: 111359154, mAcon1. Alternatively: Citrate <=> Isocitrate (R01324, EC 4.2.1.3). Catalysed by aconitate hydratase: 111359154, mAcon1.
3) Isocitrate => 2-Oxoglutarate. Isocitrate + NADP+ <=> Oxalosuccinate + NADPH + H+ (R01899, EC 1.1.1.42). Catalysed by isocitrate dehydrogenase: Idh (111351550), 111353386. Then: Oxalosuccinate <=> 2-Oxoglutarate + CO2 (R00268, EC 1.1.1.42). Catalysed by isocitrate dehydrogenase: Idh, 111353386. Alternatively: Isocitrate + NADP+ <=> 2-Oxoglutarate + CO2 + NADPH + H+ (R00267, EC 1.1.1.42). Catalysed by isocitrate dehydrogenase: Idh, 111353386. Alternatively: Isocitrate + NAD+ <=> 2-Oxoglutarate + CO2 + NADH + H+ (R00709, EC 1.1.1.41). Catalysed by isocitrate dehydrogenase (NAD+): Idh3g (111354741), Idh3a (111354947), Idh3b (111357097).
4) 2-Oxoglutarate + Enzyme N6-(lipoyl)lysine => [Dihydrolipoyllysine-residue succinyltransferase] S-succinyldihydrolipoyllysine. 2-Oxoglutarate + Thiamin diphosphate <=> 3-Carboxy-1-hydroxypropyl-ThPP + CO2 (R00621, EC 1.2.4.2). Catalysed by 2-oxoglutarate dehydrogenase E1 component: Nc73EF (111349733), 111352114. Then: 3-Carboxy-1-hydroxypropyl-ThPP + Enzyme N6-(lipoyl)lysine <=> [Dihydrolipoyllysine-residue succinyltransferase] S-succinyldihydrolipoyllysine + Thiamin diphosphate (R03316, EC 1.2.4.2). Catalysed by 2-oxoglutarate dehydrogenase E1 component: Nc73EF, 111352114. Alternatively: 2-Oxoglutarate + Enzyme N6-(lipoyl)lysine <=> [Dihydrolipoyllysine-residue succinyltransferase] S-succinyldihydrolipoyllysine + CO2 (R01700, EC 1.2.4.2). Catalysed by 2-oxoglutarate dehydrogenase E1 component: Nc73EF, 111352114.
5) [Dihydrolipoyllysine-residue succinyltransferase] S-succinyldihydrolipoyllysine => Succinyl-CoA + Enzyme N6-(dihydrolipoyl)lysine. Succinyl-CoA + Enzyme N6-(dihydrolipoyl)lysine <=> CoA + [Dihydrolipoyllysine-residue succinyltransferase] S-succinyldihydrolipoyllysine (R02570, EC 2.3.1.61). Catalysed by 2-oxoglutarate dehydrogenase E2 component (dihydrolipoamide succinyltransferase): 111350443, 111351290.
6) Enzyme N6-(dihydrolipoyl)lysine => Enzyme N6-(lipoyl)lysine. Enzyme N6-(dihydrolipoyl)lysine + NAD+ <=> Enzyme N6-(lipoyl)lysine + NADH + H+ (R07618, EC 1.8.1.4). Catalysed by dihydrolipoyl dehydrogenase: DLDH (111349213).
7) Succinyl-CoA <=> Succinate. GTP + Succinate + CoA <=> GDP + Orthophosphate + Succinyl-CoA (R00432, EC 6.2.1.4). Catalysed by succinyl-CoA synthetase alpha subunit: 111348703; succinyl-CoA synthetase beta subunit: ScsbetaG (111352318), ScsbetaA (111353246). Alternatively: ITP + Succinate + CoA <=> IDP + Orthophosphate + Succinyl-CoA (R00727, EC 6.2.1.4). Catalysed by succinyl-CoA synthetase alpha subunit: 111348703; succinyl-CoA synthetase beta subunit: ScsbetaG, ScsbetaA.
8) Succinate <=> Fumarate. Quinone + Succinate <=> Hydroquinone + Fumarate (R02164, EC 1.3.5.1). Catalysed by succinate dehydrogenase (ubiquinone) flavoprotein subunit: SdhA (111353734), 111360567, 111363847; succinate dehydrogenase (ubiquinone) iron-sulfur subunit: 111354437, 111357155; succinate dehydrogenase (ubiquinone) cytochrome b560 subunit: 111357468, 111360993; succinate dehydrogenase (ubiquinone) membrane anchor subunit: SdhD (111350483).
9) Fumarate <=> (S)-Malate. (S)-Malate <=> Fumarate + H2O (R01082, EC 4.2.1.2). Catalysed by fumarate hydratase, class II: LOC111356489 (111356489), LOC111356570 (111356570).
10) (S)-Malate <=> Oxaloacetate. (S)-Malate + NAD+ <=> Oxaloacetate + NADH + H+ (R00342, EC 1.1.1.37). Catalysed by malate dehydrogenase: Mdh1 (111348413), 111356200; malate dehydrogenase: 111347848, 111348487, 111353739, 111358311, 111358396, Mdh2 (111359992).

[Malonate semialdehyde pathway, propanoyl-CoA => acetyl-CoA (module M00013, complete in this genome)]
1) Propanoyl-CoA => Propenoyl-CoA. Electron-transferring flavoprotein + Propanoyl-CoA <=> Reduced electron-transferring flavoprotein + Propenoyl-CoA (R04432, EC 1.3.8.1). Catalysed by butyryl-CoA dehydrogenase: Arc42 (111360150).
2) Propenoyl-CoA => 3-Hydroxypropionyl-CoA. 3-Hydroxypropionyl-CoA <=> Propenoyl-CoA + H2O (R03045, EC 4.2.1.17). Catalysed by enoyl-CoA hydratase: Echs1 (111359371).
3) 3-Hydroxypropionyl-CoA => 3-Hydroxypropanoate. 3-Hydroxypropanoate + CoA <=> 3-Hydroxypropionyl-CoA + H2O (R03158, EC 3.1.2.4). Catalysed by 3-hydroxyisobutyryl-CoA hydrolase: Hibch (111355464).
4) 3-Hydroxypropanoate => 3-Oxopropanoate. 3-Hydroxypropanoate + NAD+ <=> 3-Oxopropanoate + NADH + H+ (R01608, EC 1.1.1.59). Catalysed by 3-hydroxyisobutyrate/3-hydroxypropionate dehydrogenase: hibadh (111359807).
5) 3-Oxopropanoate => Acetyl-CoA. 3-Oxopropanoate + CoA + NAD+ <=> Acetyl-CoA + CO2 + NADH + H+ (R00705, EC 1.2.1.18, 1.2.1.27). Catalysed by malonate-semialdehyde dehydrogenase (acetylating) / methylmalonate-semialdehyde dehydrogenase: 111356673. Alternatively: 3-Oxopropanoate + CoA + NADP+ <=> Acetyl-CoA + CO2 + NADPH + H+ (R00706, EC 1.2.1.18). Catalysed by malonate-semialdehyde dehydrogenase (acetylating) / methylmalonate-semialdehyde dehydrogenase: 111356673.

[Glycine cleavage system (module M00621, complete in this genome)]
1) Glycine + Lipoylprotein <=> [Protein]-S8-aminomethyldihydrolipoyllysine + CO2 (R03425, EC 1.4.4.2). Catalysed by glycine cleavage system P protein (glycine dehydrogenase): 111349756.
2) [Protein]-S8-aminomethyldihydrolipoyllysine + Tetrahydrofolate <=> Dihydrolipoylprotein + 5,10-Methylenetetrahydrofolate + Ammonia (R04125, EC 2.1.2.10). Catalysed by glycine cleavage system T protein (aminomethyltransferase): LOC111361827 (111361827).
3) Dihydrolipoylprotein => Lipoylprotein. Dihydrolipoylprotein + NAD+ <=> Lipoylprotein + NADH + H+ (R03815, EC 1.8.1.4). Catalysed by dihydrolipoyl dehydrogenase: DLDH.
4) From the substrate of step 2: Glycine + Tetrahydrofolate => Ammonia + 5,10-Methylenetetrahydrofolate. Glycine + Tetrahydrofolate + NAD+ <=> 5,10-Methylenetetrahydrofolate + Ammonia + CO2 + NADH + H+ (R01221, EC 1.4.1.27). Catalysed by glycine cleavage system P protein (glycine dehydrogenase): 111349756; dihydrolipoyl dehydrogenase: DLDH; glycine cleavage system T protein (aminomethyltransferase): LOC111361827; glycine cleavage system H protein: 111358759, 111361005, 111363823.

[Serine biosynthesis, glycerate-3P => serine (module M00020, complete in this genome)]
1) 3-Phospho-D-glycerate => 3-Phosphonooxypyruvate. 3-Phospho-D-glycerate + NAD+ <=> 3-Phosphonooxypyruvate + NADH + H+ (R01513, EC 1.1.1.95). Catalysed by D-3-phosphoglycerate dehydrogenase / 2-oxoglutarate reductase: 111360619.
2) 3-Phosphonooxypyruvate => O-Phospho-L-serine. O-Phospho-L-serine + 2-Oxoglutarate <=> 3-Phosphonooxypyruvate + L-Glutamate (R04173, EC 2.6.1.52). Catalysed by phosphoserine aminotransferase: Psat1 (111355612).
3) O-Phospho-L-serine => L-Serine. O-Phospho-L-serine + H2O <=> L-Serine + Orthophosphate (R00582, EC 3.1.3.3). Catalysed by phosphoserine phosphatase: aay (111364936).

[Reductive pentose phosphate cycle (Calvin cycle) (module M00165, partly present)]
1) CO2 + D-Ribulose 1,5-bisphosphate => 3-Phospho-D-glycerate. Reaction R00024. No gene is listed for this step.
2) 3-Phospho-D-glycerate <=> 3-Phospho-D-glyceroyl phosphate. Reaction R01512 (Pgk), as in step 7 of module M00001.
3) 3-Phospho-D-glyceroyl phosphate <=> D-Glyceraldehyde 3-phosphate. Reaction R01061 (111353761), as in step 6 of module M00001.
4) D-Glyceraldehyde 3-phosphate <=> Glycerone phosphate. Reaction R01015 (Tpi), as in step 5 of module M00001.
5) D-Glyceraldehyde 3-phosphate + Glycerone phosphate <=> D-Fructose 1,6-bisphosphate. Reaction R01068 (111360439, 111360440), as in step 4 of module M00001.
6) D-Fructose 1,6-bisphosphate => D-Fructose 6-phosphate. D-Fructose 1,6-bisphosphate + H2O <=> D-Fructose 6-phosphate + Orthophosphate (R00762, EC 3.1.3.11). Catalysed by fructose-1,6-bisphosphatase I: fbp (111355208).
7) D-Fructose 6-phosphate + D-Glyceraldehyde 3-phosphate <=> D-Erythrose 4-phosphate + D-Xylulose 5-phosphate. Reaction R01067 (111349090), as in step 8 of module M00004.
8) D-Erythrose 4-phosphate + Glycerone phosphate => Sedoheptulose 1,7-bisphosphate. Sedoheptulose 1,7-bisphosphate <=> Glycerone phosphate + D-Erythrose 4-phosphate (R01829, EC 4.1.2.13). Catalysed by fructose-bisphosphate aldolase, class I: 111360439, 111360440.
9) From the product of step 7: D-Erythrose 4-phosphate + D-Fructose 6-phosphate <=> Sedoheptulose 7-phosphate + D-Glyceraldehyde 3-phosphate. Reaction R08575 (Taldo), as in step 7 of module M00004.
10) From the product of step 8: Sedoheptulose 1,7-bisphosphate => Sedoheptulose 7-phosphate. Reaction R01845. No gene is listed for this step.
11) Sedoheptulose 7-phosphate + D-Glyceraldehyde 3-phosphate <=> D-Ribose 5-phosphate + D-Xylulose 5-phosphate. Reaction R01641 (111349090), as in step 6 of module M00004.
12) D-Ribose 5-phosphate <=> D-Ribulose 5-phosphate. Reaction R01056 (Rpi), as in step 5 of module M00004.
13) From the product of step 11: D-Xylulose 5-phosphate <=> D-Ribulose 5-phosphate. Reaction R01529 (Rpe), as in step 4 of module M00004.
14) D-Ribulose 5-phosphate => D-Ribulose 1,5-bisphosphate. Reaction R01523. No gene is listed for this step.

[Photorespiration (module M00532, partly present)]
1) D-Ribulose 1,5-bisphosphate => 2-Phosphoglycolate + 3-Phospho-D-glycerate. Reaction R03140. No gene is listed for this step.
2) 2-Phosphoglycolate => Glycolate. 2-Phosphoglycolate + H2O <=> Glycolate + Orthophosphate (R01334, EC 3.1.3.18). Catalysed by phosphoglycolate phosphatase: 111357376, 111363383.
3) Glycolate + Oxygen <=> Glyoxylate + Hydrogen peroxide (R00475, EC 1.1.3.15). Catalysed by (S)-2-hydroxy-acid oxidase: Hao (111353329).
4) Hydrogen peroxide => Oxygen. 2 Hydrogen peroxide <=> Oxygen + 2 H2O (R00009, EC 1.11.1.6). Catalysed by catalase: 111349406, 111349479, 111349616, 111349626, 111357576, 111357595, 111357613, 111357624, 111357659, 111357810, 111357812, 111357813, 111357814, 111357815, 111357818, 111357819, 111357821, 111357822, Cat (111360747).
5) From the product of step 3: Glyoxylate + L-Glutamate => 2-Oxoglutarate + Glycine. Glycine + 2-Oxoglutarate <=> Glyoxylate + L-Glutamate (R00372, EC 2.6.1.44). Catalysed by alanine-glyoxylate transaminase / (R)-3-amino-2-methylpropionate-pyruvate transaminase: 111359232; alanine-glyoxylate transaminase / serine-glyoxylate transaminase / serine-pyruvate transaminase: 111347767, 111348006.
Alternative to step 5: Glyoxylate => Glycine. L-Alanine + Glyoxylate <=> Pyruvate + Glycine (R00369, EC 2.6.1.44). Catalysed by alanine-glyoxylate transaminase / (R)-3-amino-2-methylpropionate-pyruvate transaminase: 111359232; alanine-glyoxylate transaminase / serine-glyoxylate transaminase / serine-pyruvate transaminase: 111347767, 111348006.
6) Glycine => L-Serine. 5,10-Methylenetetrahydrofolate + Glycine + H2O <=> Tetrahydrofolate + L-Serine (R00945, EC 2.1.2.1). Catalysed by glycine hydroxymethyltransferase: Shmt (111359586).
7) L-Serine + Glyoxylate <=> Hydroxypyruvate + Glycine (R00588, EC 2.6.1.45). Catalysed by alanine-glyoxylate transaminase / serine-glyoxylate transaminase / serine-pyruvate transaminase: 111347767, 111348006.
8) Hydroxypyruvate => D-Glycerate. Reaction R01388 or R01392. No gene is listed for this step.
9) D-Glycerate => 3-Phospho-D-glycerate. Reaction R01514. No gene is listed for this step.
10) From the product of step 7: Glycine => Ammonia. Reaction R01221 (111349756, DLDH, LOC111361827, 111358759, 111361005, 111363823), as in step 4 of module M00621.

[Further reactions]
Crotonoyl-CoA <=> (S)-3-Hydroxybutanoyl-CoA. (S)-3-Hydroxybutanoyl-CoA <=> Crotonoyl-CoA + H2O (R03026, EC 4.2.1.17). Catalysed by enoyl-CoA hydratase: Echs1.
Acetoacetyl-CoA <=> Acetyl-CoA. 2 Acetyl-CoA <=> CoA + Acetoacetyl-CoA (R00238, EC 2.3.1.9). Catalysed by acetyl-CoA C-acetyltransferase: 111357451, 111357547.
Pyruvate => Oxaloacetate. ATP + Pyruvate + HCO3- <=> ADP + Orthophosphate + Oxaloacetate (R00344, EC 6.4.1.1). Catalysed by pyruvate carboxylase: PCB (111362068).
D-Glycerate => 2-Phospho-D-glycerate. D-Glycerate + ATP <=> 2-Phospho-D-glycerate + ADP (R08572, EC 2.7.1.165). Catalysed by glycerate 2-kinase: 111357219.
Oxaloacetate <=> L-Aspartate. L-Aspartate + 2-Oxoglutarate <=> Oxaloacetate + L-Glutamate (R00355, EC 2.6.1.1). Catalysed by aspartate aminotransferase, cytoplasmic: Got1 (111357748); aspartate aminotransferase, mitochondrial: Got2 (111352676).
Pyruvate <=> L-Alanine. L-Alanine + 2-Oxoglutarate <=> Pyruvate + L-Glutamate (R00258, EC 2.6.1.2). Catalysed by alanine transaminase: 111359157, 111362510, 111362511.
Acetate => Acetyl-CoA. ATP + Acetate + CoA <=> AMP + Diphosphate + Acetyl-CoA (R00235, EC 6.2.1.1). Catalysed by acetyl-CoA synthetase: AcCoAS (111360723).
(S)-Malate <=> Pyruvate + CO2. (S)-Malate + NADP+ <=> Pyruvate + CO2 + NADPH + H+ (R00216, EC 1.1.1.40). Catalysed by malate dehydrogenase (oxaloacetate-decarboxylating)(NADP+): 111355886, 111356261, Men-b (111356268), 111356321, 111356322.
O-Acetyl-L-serine + Hydrogen sulfide => L-Cysteine. O-Acetyl-L-serine + Hydrogen sulfide <=> L-Cysteine + Acetate (R00897, EC 2.5.1.47). Catalysed by cysteine synthase: 111359118, 111359198.
D-Ribose 5-phosphate <=> 5-Phospho-alpha-D-ribose 1-diphosphate. ATP + D-Ribose 5-phosphate <=> AMP + 5-Phospho-alpha-D-ribose 1-diphosphate (R01049, EC 2.7.6.1). Catalysed by ribose-phosphate pyrophosphokinase: Prps (111354981), 111355225.
2-Oxoglutarate <=> L-Glutamate. L-Glutamate + NADP+ + H2O <=> 2-Oxoglutarate + Ammonia + NADPH + H+ (R00248, EC 1.4.1.3). Catalysed by glutamate dehydrogenase (NAD(P)+): 111356038, Gdh (111356171).
Pyruvate => Acetyl-CoA. Pyruvate + CoA + NAD+ <=> Acetyl-CoA + CO2 + NADH + H+ (R00209, EC 1.2.1.104). Catalysed by pyruvate dehydrogenase E1 component subunit alpha: L(b002) (111354384); pyruvate dehydrogenase E1 component subunit beta: Pdhb (111356157); dihydrolipoyl dehydrogenase: DLDH; pyruvate dehydrogenase E2 component (dihydrolipoyllysine-residue acetyltransferase): muc (111353812).
Butanoyl-CoA => Crotonoyl-CoA. Butanoyl-CoA + FAD <=> FADH2 + Crotonoyl-CoA (R01175, EC 1.3.8.1). Catalysed by butyryl-CoA dehydrogenase: Arc42.
2-Oxoglutarate => Succinyl-CoA. 2-Oxoglutarate + CoA + NAD+ <=> Succinyl-CoA + CO2 + NADH + H+ (R08549, EC 1.2.1.105). Catalysed by 2-oxoglutarate dehydrogenase E1 component: Nc73EF, 111352114; dihydrolipoyl dehydrogenase: DLDH; 2-oxoglutarate dehydrogenase E2 component (dihydrolipoamide succinyltransferase): 111350443, 111351290.
alpha-D-Glucose 6-phosphate <=> beta-D-Fructose 6-phosphate (R02740, EC 5.3.1.9). Catalysed by glucose-6-phosphate isomerase: Pgi.
L-Serine => Ammonia + Pyruvate. L-Serine <=> Pyruvate + Ammonia (R00220, EC 4.3.1.19). Catalysed by threonine dehydratase: LOC111350432 (111350432), LOC111350441 (111350441), LOC111350463 (111350463), LOC111350468 (111350468), LOC111350497 (111350497), LOC111350530 (111350530).
Formaldehyde => Formate. S-Formylglutathione + H2O <=> Formate + Glutathione (R00527, EC 3.1.2.12). Catalysed by S-formylglutathione hydrolase: 111353893.
Formaldehyde => Formate. S-(Hydroxymethyl)glutathione + NAD+ <=> S-Formylglutathione + NADH + H+ (R06983, EC 1.1.1.284). Catalysed by S-(hydroxymethyl)glutathione dehydrogenase / alcohol dehydrogenase: Fdh (111358748).
D-Glucono-1,5-lactone => D-Gluconic acid. D-Glucono-1,5-lactone + H2O <=> D-Gluconic acid (R01519, EC 3.1.1.17). Catalysed by gluconolactonase: LOC111348701 (111348701), LOC111357502 (111357502).

[Modules complete in this genome]
Serine biosynthesis, glycerate-3P => serine (M00020)
Citrate cycle, first carbon oxidation, oxaloacetate => 2-oxoglutarate (M00010)
Citrate cycle, second carbon oxidation, 2-oxoglutarate => oxaloacetate (M00011)
Glycolysis, core module involving three-carbon compounds (M00002)
Pentose phosphate pathway (Pentose phosphate cycle) (M00004)
PRPP biosynthesis, ribose-5P => PRPP (M00005)
Pentose phosphate pathway, oxidative phase, glucose-6P => ribulose-5P (M00006)
Glycolysis (Embden-Meyerhof pathway), glucose => pyruvate (M00001)
Pentose phosphate pathway, non-oxidative phase, fructose-6P => ribose-5P (M00007)
Citrate cycle (TCA cycle, Krebs cycle) (M00009)
Malonate semialdehyde pathway, propanoyl-CoA => acetyl-CoA (M00013)
Glycine cleavage system (M00621)
Pyruvate oxidation, pyruvate => acetyl-CoA (M00307)
